A KEGG organism pathway
Organism: Chloroflexus aurantiacus Y-400-fl (Prokaryotes > Bacteria > Chloroflexota > Chloroflexus) (part 1 of 2)
Derived from the reference map by orthology, which does not show that the pathway is active here.

Reaction sequence 1:
1. Acetyl-CoA <=> Malonyl-CoA. ATP + Acetyl-CoA + HCO3- <=> ADP + Orthophosphate + Malonyl-CoA (R00742, EC 6.4.1.2). Catalysed by acetyl-CoA carboxylase, biotin carboxylase subunit: Chy400_3682; acetyl-CoA carboxylase carboxyl transferase subunit alpha: Chy400_1786; acetyl-CoA carboxylase carboxyl transferase subunit beta: Chy400_1787; acetyl-CoA carboxylase biotin carboxyl carrier protein: Chy400_4036; acetyl-CoA/propionyl-CoA/long-chain acyl-CoA carboxylase, biotin carboxylase, biotin carboxyl carrier protein: Chy400_1502.
2. Malonyl-CoA <=> 3-Oxopropanoate. 3-Oxopropanoate + CoA + NADP+ <=> Malonyl-CoA + NADPH + H+ (R00740, EC 1.2.1.75). Catalysed by malonyl-CoA reductase / 3-hydroxypropionate dehydrogenase (NADP+): Chy400_2826.
3. 3-Oxopropanoate <=> 3-Hydroxypropanoate. 3-Hydroxypropanoate + NADP+ <=> 3-Oxopropanoate + NADPH + H+ (R09289, EC 1.1.1.298). Catalysed by malonyl-CoA reductase / 3-hydroxypropionate dehydrogenase (NADP+): Chy400_2826.
4. 3-Hydroxypropanoate <=> 3-Hydroxypropionyl-CoA. 3-Hydroxypropionyl-CoA + Diphosphate + AMP <=> 3-Hydroxypropanoate + CoA + ATP (R09286, EC 6.2.1.36). Catalysed by acrylyl-CoA reductase (NADPH) / 3-hydroxypropionyl-CoA dehydratase / 3-hydroxypropionyl-CoA synthetase: Chy400_0662.
5. 3-Hydroxypropionyl-CoA <=> Propenoyl-CoA. 3-Hydroxypropionyl-CoA <=> Propenoyl-CoA + H2O (R03045, EC 4.2.1.116, 4.2.1.17). Catalysed by enoyl-CoA hydratase: Chy400_0108; acrylyl-CoA reductase (NADPH) / 3-hydroxypropionyl-CoA dehydratase / 3-hydroxypropionyl-CoA synthetase: Chy400_0662.
6. Propenoyl-CoA <=> Propanoyl-CoA. Propanoyl-CoA + NADP+ <=> Propenoyl-CoA + NADPH + H+ (R00919, EC 1.3.1.84, 1.3.1.-). Catalysed by acrylyl-CoA reductase (NADPH) / 3-hydroxypropionyl-CoA dehydratase / 3-hydroxypropionyl-CoA synthetase: Chy400_0662; acrylyl-CoA reductase (NADPH): Chy400_3237.
7. Propanoyl-CoA <=> (S)-Methylmalonyl-CoA. ATP + Propanoyl-CoA + HCO3- <=> ADP + Orthophosphate + (S)-Methylmalonyl-CoA (R01859, EC 6.4.1.3). Catalysed by acetyl-CoA/propionyl-CoA/long-chain acyl-CoA carboxylase, biotin carboxylase, biotin carboxyl carrier protein: Chy400_1502; propionyl-CoA carboxylase: Chy400_2194.
8. (S)-Methylmalonyl-CoA <=> (R)-Methylmalonyl-CoA. (R)-Methylmalonyl-CoA <=> (S)-Methylmalonyl-CoA (R02765, EC 5.1.99.1). Catalysed by methylmalonyl-CoA/ethylmalonyl-CoA epimerase: Chy400_3283.
9. (R)-Methylmalonyl-CoA <=> Succinyl-CoA (R00833, EC 5.4.99.2). Catalysed by methylmalonyl-CoA mutase: Chy400_2705, Chy400_2706; methylmalonyl-CoA mutase, N-terminal domain: Chy400_1995; methylmalonyl-CoA mutase, C-terminal domain: Chy400_0048.
10. Succinyl-CoA <=> Succinate. Succinyl-CoA + (S)-Malate <=> Succinate + L-Malyl-CoA (R00406, EC 2.8.3.22). Catalysed by succinyl-CoA:(S)-malate CoA-transferase subunit A: Chy400_0191; succinyl-CoA:(S)-malate CoA-transferase subunit B: Chy400_0190.
11. Succinate <=> Fumarate. Quinone + Succinate <=> Hydroquinone + Fumarate (R02164, EC 1.3.5.1). Catalysed by succinate dehydrogenase flavoprotein subunit: Chy400_2032; succinate dehydrogenase iron-sulfur subunit: Chy400_2031; succinate dehydrogenase cytochrome b subunit: Chy400_2033.
12. Fumarate <=> (S)-Malate. (S)-Malate <=> Fumarate + H2O (R01082, EC 4.2.1.2). Catalysed by fumarate hydratase, class II: Chy400_1566.
13. (S)-Malate <=> L-Malyl-CoA. Reaction R00406 (Chy400_0191, Chy400_0190), as in step 10 of reaction sequence 1.
14. L-Malyl-CoA <=> Acetyl-CoA + Glyoxylate (R00473, EC 4.1.3.24). Catalysed by malyl-CoA/(S)-citramalyl-CoA lyase: Chy400_0187.
15. From the product of step 6: Propanoyl-CoA <=> L-erythro-3-Methylmalyl-CoA. Propanoyl-CoA + Glyoxylate <=> L-erythro-3-Methylmalyl-CoA (R00934, EC 4.1.3.24). Catalysed by malyl-CoA/(S)-citramalyl-CoA lyase: Chy400_0187.
16. L-erythro-3-Methylmalyl-CoA <=> 2-Methylfumaryl-CoA. L-erythro-3-Methylmalyl-CoA <=> 2-Methylfumaryl-CoA + H2O (R05076, EC 4.2.1.148). Catalysed by 2-methylfumaryl-CoA hydratase: Chy400_0186.
17. 2-Methylfumaryl-CoA <=> 3-Methylfumaryl-CoA (R09283, EC 5.4.1.3). Catalysed by 2-methylfumaryl-CoA isomerase: Chy400_0188.
18. 3-Methylfumaryl-CoA <=> (3S)-Citramalyl-CoA. 3-Methylfumaryl-CoA + H2O <=> (3S)-Citramalyl-CoA (R09282, EC 4.2.1.153). Catalysed by 3-methylfumaryl-CoA hydratase: Chy400_0192.
19. (3S)-Citramalyl-CoA <=> Acetyl-CoA + Pyruvate (R00237, EC 4.1.3.25). Catalysed by malyl-CoA/(S)-citramalyl-CoA lyase: Chy400_0187.

Reaction sequence 2:
1. beta-D-Glucose 6-phosphate <=> D-Glucono-1,5-lactone 6-phosphate. beta-D-Glucose 6-phosphate + NADP+ <=> D-Glucono-1,5-lactone 6-phosphate + NADPH + H+ (R02736, EC 1.1.1.363, 1.1.1.49). Catalysed by glucose-6-phosphate 1-dehydrogenase: Chy400_0537. Alternatively: beta-D-Glucose 6-phosphate + NAD+ <=> D-Glucono-1,5-lactone 6-phosphate + NADH + H+ (R10907, EC 1.1.1.363). Catalysed by glucose-6-phosphate 1-dehydrogenase: Chy400_0537.
2. D-Glucono-1,5-lactone 6-phosphate <=> 6-Phospho-D-gluconate. D-Glucono-1,5-lactone 6-phosphate + H2O <=> 6-Phospho-D-gluconate (R02035, EC 3.1.1.31). Catalysed by 6-phosphogluconolactonase: Chy400_2753.
3. 6-Phospho-D-gluconate <=> D-Ribulose 5-phosphate. 6-Phospho-D-gluconate + NADP+ <=> D-Ribulose 5-phosphate + CO2 + NADPH + H+ (R01528, EC 1.1.1.44). Catalysed by 6-phosphogluconate dehydrogenase: Chy400_0536. Alternatively: 6-Phospho-D-gluconate + NAD+ <=> D-Ribulose 5-phosphate + CO2 + NADH + H+ (R10221, EC 1.1.1.343). Catalysed by 6-phosphogluconate dehydrogenase: Chy400_0536.
4. D-Ribulose 5-phosphate <=> D-Xylulose 5-phosphate (R01529, EC 5.1.3.1). Catalysed by ribulose-phosphate 3-epimerase: Chy400_3452.
5. From the product of step 3: D-Ribulose 5-phosphate <=> D-Ribose 5-phosphate. D-Ribose 5-phosphate <=> D-Ribulose 5-phosphate (R01056, EC 5.3.1.6). Catalysed by ribose 5-phosphate isomerase A: Chy400_3453; ribose 5-phosphate isomerase B: Chy400_3340.
6. D-Ribose 5-phosphate + D-Xylulose 5-phosphate <=> Sedoheptulose 7-phosphate + D-Glyceraldehyde 3-phosphate. Sedoheptulose 7-phosphate + D-Glyceraldehyde 3-phosphate <=> D-Ribose 5-phosphate + D-Xylulose 5-phosphate (R01641, EC 2.2.1.1). Catalysed by transketolase: Chy400_1975.
7. Sedoheptulose 7-phosphate + D-Glyceraldehyde 3-phosphate <=> D-Erythrose 4-phosphate + D-Fructose 6-phosphate (R08575, EC 2.2.1.2). Catalysed by transaldolase: Chy400_3035.
8. D-Erythrose 4-phosphate + D-Xylulose 5-phosphate <=> D-Fructose 6-phosphate + D-Glyceraldehyde 3-phosphate. D-Fructose 6-phosphate + D-Glyceraldehyde 3-phosphate <=> D-Erythrose 4-phosphate + D-Xylulose 5-phosphate (R01067, EC 2.2.1.1). Catalysed by transketolase: Chy400_1975.
9. D-Fructose 6-phosphate <=> alpha-D-Glucose 6-phosphate. alpha-D-Glucose 6-phosphate <=> D-Fructose 6-phosphate (R13199, EC 5.3.1.9). Catalysed by glucose-6-phosphate isomerase: Chy400_2348.
10. alpha-D-Glucose 6-phosphate <=> beta-D-Glucose 6-phosphate (R02739, EC 5.3.1.9). Catalysed by glucose-6-phosphate isomerase: Chy400_2348.

Reaction sequence 3 (genes listed for only part of it):
1. Catechol <=> 2-Hydroxymuconate semialdehyde. Catechol + Oxygen <=> 2-Hydroxymuconate semialdehyde (R00816, EC 1.13.11.2). Catalysed by catechol 2,3-dioxygenase: Chy400_3021.
2. 2-Hydroxymuconate semialdehyde <=> 2-Hydroxymuconate. 2-Hydroxymuconate semialdehyde + NAD+ + H2O <=> 2-Hydroxymuconate + NADH + H+ (R02762, EC 1.2.1.85). Catalysed by aminomuconate-semialdehyde/2-hydroxymuconate-6-semialdehyde dehydrogenase: Chy400_1478.
3. 2-Hydroxymuconate <=> gamma-Oxalocrotonate (R03966, EC 5.3.2.6). Catalysed by 4-oxalocrotonate tautomerase: Chy400_1476.
4. gamma-Oxalocrotonate <=> 2-Hydroxy-2,4-pentadienoate. Reaction R02602. No gene is listed for this step.
  Alternative to steps 2-4: 2-Hydroxymuconate semialdehyde <=> 2-Hydroxy-2,4-pentadienoate. 2-Hydroxy-2,4-pentadienoate + Formate <=> 2-Hydroxymuconate semialdehyde + H2O (R02604, EC 3.7.1.9). Catalysed by 2-hydroxymuconate-semialdehyde hydrolase: Chy400_1475.
5. 2-Hydroxy-2,4-pentadienoate <=> 4-Hydroxy-2-oxopentanoate. 2-Hydroxy-2,4-pentadienoate + H2O <=> 4-Hydroxy-2-oxopentanoate (R02601, EC 4.2.1.80). Catalysed by 2-keto-4-pentenoate hydratase: Chy400_1479.
6. 4-Hydroxy-2-oxopentanoate <=> Pyruvate + Acetaldehyde. Acetaldehyde + Pyruvate <=> 4-Hydroxy-2-oxopentanoate (R00750, EC 4.1.3.39). Catalysed by 4-hydroxy 2-oxovalerate aldolase: Chy400_1473.
7. Acetaldehyde <=> Acetyl-CoA. Acetaldehyde + CoA + NAD+ <=> Acetyl-CoA + NADH + H+ (R00228, EC 1.2.1.10). Catalysed by acetaldehyde dehydrogenase: Chy400_1472.
8. New starting compound: 4-Methylcatechol <=> 2-Hydroxy-5-methyl-cis,cis-muconic semialdehyde. 4-Methylcatechol + Oxygen <=> 2-Hydroxy-5-methyl-cis,cis-muconic semialdehyde (R05295, EC 1.13.11.2). Catalysed by catechol 2,3-dioxygenase: Chy400_3021.
9. 2-Hydroxy-5-methyl-cis,cis-muconic semialdehyde <=> 2-Hydroxy-5-methyl-cis,cis-muconate. 2-Hydroxy-5-methyl-cis,cis-muconic semialdehyde + NAD+ + H2O <=> 2-Hydroxy-5-methyl-cis,cis-muconate + NADH + H+ (R05353, EC 1.2.1.85). Catalysed by aminomuconate-semialdehyde/2-hydroxymuconate-6-semialdehyde dehydrogenase: Chy400_1478.
10. 2-Hydroxy-5-methyl-cis,cis-muconate <=> 2-Oxo-5-methyl-cis-muconate (R05389, EC 5.3.2.6). Catalysed by 4-oxalocrotonate tautomerase: Chy400_1476.
11. 2-Oxo-5-methyl-cis-muconate <=> 2-Hydroxy-cis-hex-2,4-dienoate. Reaction R05374. No gene is listed for this step.
  Alternative to steps 9-11: 2-Hydroxy-5-methyl-cis,cis-muconic semialdehyde <=> 2-Hydroxy-cis-hex-2,4-dienoate. 2-Hydroxy-5-methyl-cis,cis-muconic semialdehyde + H2O <=> Formate + 2-Hydroxy-cis-hex-2,4-dienoate (R05865, EC 3.7.1.9). Catalysed by 2-hydroxymuconate-semialdehyde hydrolase: Chy400_1475.
12. 2-Hydroxy-cis-hex-2,4-dienoate <=> 4-Hydroxy-2-oxohexanoic acid. Reaction R05864. No gene is listed for this step.
13. 4-Hydroxy-2-oxohexanoic acid <=> Pyruvate + Propanal. Reaction R05298. No gene is listed for this step.
14. Propanal <=> Propanoyl-CoA. Reaction R09097. No gene is listed for this step.

Reaction sequence 4:
1. Sulfate <=> Adenylyl sulfate. ATP + Sulfate <=> Diphosphate + Adenylyl sulfate (R00529, EC 2.7.7.4). Catalysed by sulfate adenylyltransferase: Chy400_0746, Chy400_2278.
2. Adenylyl sulfate <=> 3'-Phosphoadenylyl sulfate. ATP + Adenylyl sulfate <=> ADP + 3'-Phosphoadenylyl sulfate (R00509, EC 2.7.1.25). Catalysed by adenylylsulfate kinase: Chy400_0748.
3. 3'-Phosphoadenylyl sulfate <=> Sulfite. Thioredoxin + 3'-Phosphoadenylyl sulfate <=> Thioredoxin disulfide + Sulfite + Adenosine 3',5'-bisphosphate (R02021, EC 1.8.4.8). Catalysed by phosphoadenosine phosphosulfate reductase: Chy400_0747.
4. Sulfite <=> Hydrogen sulfide. Hydrogen sulfide + 6 Oxidized ferredoxin + 3 H2O <=> Sulfite + 6 Reduced ferredoxin + 6 H+ (R00859, EC 1.8.7.1). Catalysed by sulfite reductase (ferredoxin): Chy400_0742.

Reaction sequence 5:
1. Phosphoenolpyruvate + CO2 <=> Oxaloacetate. Orthophosphate + Oxaloacetate <=> H2O + Phosphoenolpyruvate + CO2 (R00345, EC 4.1.1.31). Catalysed by phosphoenolpyruvate carboxylase: Chy400_3413, Chy400_4202.
2. Oxaloacetate <=> (S)-Malate. (S)-Malate + NAD+ <=> Oxaloacetate + NADH + H+ (R00342, EC 1.1.1.37). Catalysed by malate dehydrogenase: Chy400_0980.

Reaction sequence 6 (genes listed for only part of it):
1. Acetyl-CoA <=> Pyruvate. 2 Reduced ferredoxin + Acetyl-CoA + CO2 + 2 H+ <=> 2 Oxidized ferredoxin + Pyruvate + CoA (R01196, EC 1.2.7.1, 1.2.7.11). Catalysed by 2-oxoglutarate/2-oxoacid ferredoxin oxidoreductase subunit alpha: Chy400_0264, Chy400_1038; 2-oxoglutarate/2-oxoacid ferredoxin oxidoreductase subunit beta: Chy400_0265, Chy400_1039; pyruvate-ferredoxin/flavodoxin oxidoreductase: Chy400_2243. Alternatively: Pyruvate + CoA + Oxidized flavodoxin <=> Acetyl-CoA + CO2 + Reduced flavodoxin (R10866, EC 1.2.8.1). Catalysed by pyruvate-ferredoxin/flavodoxin oxidoreductase: Chy400_2243.
2. Pyruvate <=> Phosphoenolpyruvate. ATP + Pyruvate + Orthophosphate <=> AMP + Phosphoenolpyruvate + Diphosphate (R00206, EC 2.7.9.1). Catalysed by pyruvate, orthophosphate dikinase: Chy400_3208.
3. Phosphoenolpyruvate <=> Oxaloacetate. Reaction R00345 (Chy400_3413, Chy400_4202), as in step 1 of reaction sequence 5.
4. Oxaloacetate <=> (S)-Malate. Reaction R00342 (Chy400_0980), as in step 2 of reaction sequence 5.
5. (S)-Malate <=> Fumarate. Reaction R01082 (Chy400_1566), as in step 12 of reaction sequence 1.
6. Fumarate <=> Succinate. Reaction R02164 (Chy400_2032, Chy400_2031, Chy400_2033), as in step 11 of reaction sequence 1.
7. Succinate <=> Succinyl-CoA. ATP + Succinate + CoA <=> ADP + Orthophosphate + Succinyl-CoA (R00405, EC 6.2.1.5). Catalysed by succinyl-CoA synthetase alpha subunit: Chy400_0757; succinyl-CoA synthetase beta subunit: Chy400_1227.
8. Succinyl-CoA <=> 2-Oxoglutarate. 2 Reduced ferredoxin + Succinyl-CoA + CO2 + 2 H+ <=> 2 Oxidized ferredoxin + 2-Oxoglutarate + CoA (R01197, EC 1.2.7.11, 1.2.7.3). Catalysed by 2-oxoglutarate/2-oxoacid ferredoxin oxidoreductase subunit alpha: Chy400_0264, Chy400_1038; 2-oxoglutarate/2-oxoacid ferredoxin oxidoreductase subunit beta: Chy400_0265, Chy400_1039.
9. 2-Oxoglutarate <=> Isocitrate. Isocitrate + NADP+ <=> 2-Oxoglutarate + CO2 + NADPH + H+ (R00267, EC 1.1.1.42). Catalysed by isocitrate dehydrogenase: Chy400_3133.
10. Isocitrate <=> cis-Aconitate. Isocitrate <=> cis-Aconitate + H2O (R01900, EC 4.2.1.3). Catalysed by aconitate hydratase: Chy400_3402.
11. cis-Aconitate <=> Citrate. Citrate <=> cis-Aconitate + H2O (R01325, EC 4.2.1.3). Catalysed by aconitate hydratase: Chy400_3402.
12. Citrate <=> (3S)-Citryl-CoA. Reaction R01322. No gene is listed for this step.
13. (3S)-Citryl-CoA <=> Oxaloacetate + Acetyl-CoA. Reaction R00354. No gene is listed for this step.

Reaction sequence 7 (genes listed for only part of it):
1. Acetyl-CoA <=> Acetoacetyl-CoA. 2 Acetyl-CoA <=> CoA + Acetoacetyl-CoA (R00238, EC 2.3.1.16, 2.3.1.9). Catalysed by acetyl-CoA C-acetyltransferase: Chy400_0249, Chy400_1584, Chy400_1673; acetyl-CoA acyltransferase: Chy400_3476.
2. Acetoacetyl-CoA <=> (R)-3-Hydroxybutanoyl-CoA. (R)-3-Hydroxybutanoyl-CoA + NADP+ <=> Acetoacetyl-CoA + NADPH + H+ (R01977, EC 1.1.1.36). Catalysed by acetoacetyl-CoA reductase: Chy400_1585.
3. (R)-3-Hydroxybutanoyl-CoA <=> Crotonoyl-CoA. (R)-3-Hydroxybutanoyl-CoA <=> Crotonoyl-CoA + H2O (R03027, EC 4.2.1.55). Catalysed by 3-hydroxybutyryl-CoA dehydratase: Chy400_3918.
4. Crotonoyl-CoA <=> (2S)-Ethylmalonyl-CoA. Reaction R09291. No gene is listed for this step.
5. (2S)-Ethylmalonyl-CoA <=> (2R)-Ethylmalonyl-CoA (R09979, EC 5.1.99.1). Catalysed by methylmalonyl-CoA/ethylmalonyl-CoA epimerase: Chy400_3283.
6. (2R)-Ethylmalonyl-CoA <=> (2S)-Methylsuccinyl-CoA. Reaction R09292. No gene is listed for this step.
7. (2S)-Methylsuccinyl-CoA <=> 2-Methylfumaryl-CoA. Reaction R09293. No gene is listed for this step.
8. 2-Methylfumaryl-CoA <=> L-erythro-3-Methylmalyl-CoA. Reaction R05076 (Chy400_0186), as in step 16 of reaction sequence 1.
9. L-erythro-3-Methylmalyl-CoA <=> Propanoyl-CoA + Glyoxylate. Reaction R00934 (Chy400_0187), as in step 15 of reaction sequence 1.
10. Glyoxylate <=> L-Malyl-CoA. Reaction R00473 (Chy400_0187), as in step 14 of reaction sequence 1.
11. L-Malyl-CoA <=> (S)-Malate. Reaction R10612. No gene is listed for this step.
12. From the product of step 9: Propanoyl-CoA <=> (S)-Methylmalonyl-CoA. Reaction R01859 (Chy400_1502, Chy400_2194), as in step 7 of reaction sequence 1.
13. (S)-Methylmalonyl-CoA <=> (R)-Methylmalonyl-CoA. Reaction R02765 (Chy400_3283), as in step 8 of reaction sequence 1.
14. (R)-Methylmalonyl-CoA <=> Succinyl-CoA. Reaction R00833 (Chy400_2705, Chy400_2706, Chy400_1995, Chy400_0048), as in step 9 of reaction sequence 1.

Reaction sequence 8 (genes listed for only part of it):
1. Oxaloacetate + Acetyl-CoA <=> Citrate. Citrate + CoA <=> Acetyl-CoA + H2O + Oxaloacetate (R00351, EC 2.3.3.1). Catalysed by citrate synthase: Chy400_4112.
2. Citrate <=> cis-Aconitate. Reaction R01325 (Chy400_3402), as in step 11 of reaction sequence 6.
3. cis-Aconitate <=> Isocitrate. Reaction R01900 (Chy400_3402), as in step 10 of reaction sequence 6.
4. Isocitrate <=> Oxalosuccinate. Isocitrate + NADP+ <=> Oxalosuccinate + NADPH + H+ (R01899, EC 1.1.1.42). Catalysed by isocitrate dehydrogenase: Chy400_3133.
5. Oxalosuccinate <=> 2-Oxoglutarate. Oxalosuccinate <=> 2-Oxoglutarate + CO2 (R00268, EC 1.1.1.42). Catalysed by isocitrate dehydrogenase: Chy400_3133.
6. 2-Oxoglutarate <=> L-Glutamate. L-Glutamate + NADP+ + H2O <=> 2-Oxoglutarate + Ammonia + NADPH + H+ (R00248, EC 1.4.1.3). Catalysed by glutamate dehydrogenase (NAD(P)+): Chy400_1839, Chy400_2231.
7. L-Glutamate <=> L-threo-3-Methylaspartate. Reaction R00262. No gene is listed for this step.
8. L-threo-3-Methylaspartate <=> Mesaconate. Reaction R03696. No gene is listed for this step.
9. Mesaconate <=> 2-Methylfumaryl-CoA. Reaction R10904. No gene is listed for this step.
10. 2-Methylfumaryl-CoA <=> L-erythro-3-Methylmalyl-CoA. Reaction R05076 (Chy400_0186), as in step 16 of reaction sequence 1.
11. L-erythro-3-Methylmalyl-CoA <=> Glyoxylate. Reaction R00934 (Chy400_0187), as in step 15 of reaction sequence 1.
12. Glyoxylate + Acetyl-CoA <=> L-Malyl-CoA. Reaction R00473 (Chy400_0187), as in step 14 of reaction sequence 1.
13. L-Malyl-CoA <=> (S)-Malate. Reaction R10612. No gene is listed for this step.
14. (S)-Malate <=> Oxaloacetate. Reaction R00342 (Chy400_0980), as in step 2 of reaction sequence 5.

Reaction sequence 9 (genes listed for only part of it):
1. CO2 + D-Ribulose 1,5-bisphosphate <=> 3-Phospho-D-glycerate. Reaction R00024. No gene is listed for this step.
2. 3-Phospho-D-glycerate <=> 3-Phospho-D-glyceroyl phosphate. ATP + 3-Phospho-D-glycerate <=> ADP + 3-Phospho-D-glyceroyl phosphate (R01512, EC 2.7.2.3). Catalysed by phosphoglycerate kinase: Chy400_3055.
3. 3-Phospho-D-glyceroyl phosphate <=> D-Glyceraldehyde 3-phosphate. D-Glyceraldehyde 3-phosphate + Orthophosphate + NAD+ <=> 3-Phospho-D-glyceroyl phosphate + NADH + H+ (R01061, EC 1.2.1.12). Catalysed by glyceraldehyde 3-phosphate dehydrogenase (phosphorylating): Chy400_4024.
4. D-Glyceraldehyde 3-phosphate <=> Glycerone phosphate (R01015, EC 5.3.1.1). Catalysed by triosephosphate isomerase (TIM): Chy400_4132.
5. D-Glyceraldehyde 3-phosphate + Glycerone phosphate <=> D-Fructose 1,6-bisphosphate. Reaction R01068. No gene is listed for this step.
6. D-Fructose 1,6-bisphosphate <=> D-Fructose 6-phosphate. D-Fructose 1,6-bisphosphate + H2O <=> D-Fructose 6-phosphate + Orthophosphate (R00762, EC 3.1.3.11). Catalysed by fructose-1,6-bisphosphatase II: Chy400_1353, Chy400_3580.
7. D-Fructose 6-phosphate + D-Glyceraldehyde 3-phosphate <=> D-Erythrose 4-phosphate + D-Xylulose 5-phosphate. Reaction R01067 (Chy400_1975), as in step 8 of reaction sequence 2.
8. D-Erythrose 4-phosphate + Glycerone phosphate <=> Sedoheptulose 1,7-bisphosphate. Reaction R01829. No gene is listed for this step.
9. From the product of step 7: D-Erythrose 4-phosphate + D-Fructose 6-phosphate <=> Sedoheptulose 7-phosphate + D-Glyceraldehyde 3-phosphate. Reaction R08575 (Chy400_3035), as in step 7 of reaction sequence 2.
10. From the product of step 8: Sedoheptulose 1,7-bisphosphate <=> Sedoheptulose 7-phosphate. Reaction R01845. No gene is listed for this step.
11. Sedoheptulose 7-phosphate + D-Glyceraldehyde 3-phosphate <=> D-Ribose 5-phosphate + D-Xylulose 5-phosphate. Reaction R01641 (Chy400_1975), as in step 6 of reaction sequence 2.
12. D-Ribose 5-phosphate <=> D-Ribulose 5-phosphate. Reaction R01056 (Chy400_3453, Chy400_3340), as in step 5 of reaction sequence 2.
13. From the product of step 11: D-Xylulose 5-phosphate <=> D-Ribulose 5-phosphate. Reaction R01529 (Chy400_3452), as in step 4 of reaction sequence 2.
14. D-Ribulose 5-phosphate <=> D-Ribulose 1,5-bisphosphate. ATP + D-Ribulose 5-phosphate <=> ADP + D-Ribulose 1,5-bisphosphate (R01523, EC 2.7.1.19). Catalysed by phosphoribulokinase: Chy400_3036.

Reaction sequence 10 (genes listed for only part of it):
1. Glycine <=> L-Serine. 5,10-Methylenetetrahydrofolate + Glycine + H2O <=> Tetrahydrofolate + L-Serine (R00945, EC 2.1.2.1). Catalysed by glycine hydroxymethyltransferase: Chy400_2744.
2. L-Serine <=> Hydroxypyruvate. Reaction R00588. No gene is listed for this step.
3. Hydroxypyruvate <=> D-Glycerate. D-Glycerate + NAD+ <=> Hydroxypyruvate + NADH + H+ (R01388, EC 1.1.1.26). Catalysed by glyoxylate reductase: Chy400_0891.
4. D-Glycerate <=> 2-Phospho-D-glycerate. D-Glycerate + ATP <=> 2-Phospho-D-glycerate + ADP (R08572, EC 2.7.1.165). Catalysed by glycerate 2-kinase: Chy400_0669.
5. 2-Phospho-D-glycerate <=> Phosphoenolpyruvate. Reaction R00658. No gene is listed for this step.
6. Phosphoenolpyruvate <=> Oxaloacetate. Reaction R00345 (Chy400_3413, Chy400_4202), as in step 1 of reaction sequence 5.
7. Oxaloacetate <=> (S)-Malate. Reaction R00342 (Chy400_0980), as in step 2 of reaction sequence 5.
8. (S)-Malate <=> L-Malyl-CoA. Reaction R01256. No gene is listed for this step.
9. L-Malyl-CoA <=> Glyoxylate. Reaction R00473 (Chy400_0187), as in step 14 of reaction sequence 1.
10. Glyoxylate <=> Glycine. Reaction R00588. No gene is listed for this step.

Reaction sequence 11 (genes listed for only part of it):
1. 5-Amino-6-(1-D-ribitylamino)uracil <=> 5-Amino-5-(4-hydroxybenzyl)-6-(D-ribitylimino)-5,6-dihydrouracil. Reaction R12161. No gene is listed for this step.
2. 5-Amino-5-(4-hydroxybenzyl)-6-(D-ribitylimino)-5,6-dihydrouracil <=> 7,8-Didemethyl-8-hydroxy-5-deazariboflavin. Reaction R12162. No gene is listed for this step.
3. New starting compound: (2S)-2-Phospholactate <=> (2S)-Lactyl-2-diphospho-5'-guanosine. (2S)-2-Phospholactate + GTP <=> (2S)-Lactyl-2-diphospho-5'-guanosine + Diphosphate (R09397, EC 2.7.7.68). Catalysed by 2-phospho-L-lactate/phosphoenolpyruvate guanylyltransferase: Chy400_0217.
4. (2S)-Lactyl-2-diphospho-5'-guanosine + 7,8-Didemethyl-8-hydroxy-5-deazariboflavin <=> Coenzyme F420-0. 7,8-Didemethyl-8-hydroxy-5-deazariboflavin + (2S)-Lactyl-2-diphospho-5'-guanosine <=> Coenzyme F420-0 + GMP (R09398, EC 2.7.8.28). Catalysed by LPPG:FO 2-phospho-L-lactate transferase: Chy400_0218.
5. Coenzyme F420-0 <=> Coenzyme F420-1. Coenzyme F420-0 + GTP + L-Glutamate <=> Coenzyme F420-1 + GDP + Orthophosphate (R09399, EC 6.3.2.31). Catalysed by coenzyme F420-0:L-glutamate ligase / coenzyme F420-1:gamma-L-glutamate ligase: Chy400_3900.
6. Coenzyme F420-1 <=> Coenzyme F420. Coenzyme F420-1 + GTP + L-Glutamate <=> Coenzyme F420 + GDP + Orthophosphate (R09400, EC 6.3.2.34). Catalysed by coenzyme F420-0:L-glutamate ligase / coenzyme F420-1:gamma-L-glutamate ligase: Chy400_3900.

Further reactions:
  Crotonoyl-CoA <=> (S)-3-Hydroxybutanoyl-CoA. (S)-3-Hydroxybutanoyl-CoA <=> Crotonoyl-CoA + H2O (R03026, EC 4.2.1.17). Catalysed by enoyl-CoA hydratase: Chy400_0108.
  (S)-3-Hydroxybutanoyl-CoA <=> Acetoacetyl-CoA. (S)-3-Hydroxybutanoyl-CoA + NAD+ <=> Acetoacetyl-CoA + NADH + H+ (R01975, EC 1.1.1.35). Catalysed by 3-hydroxyacyl-CoA dehydrogenase: Chy400_3477.
  2-Oxoglutarate + Acetyl-CoA <=> (R)-2-Hydroxybutane-1,2,4-tricarboxylate. Acetyl-CoA + H2O + 2-Oxoglutarate <=> (R)-2-Hydroxybutane-1,2,4-tricarboxylate + CoA (R00271, EC 2.3.3.14). Catalysed by homocitrate synthase: Chy400_0353.
  (R)-2-Hydroxybutane-1,2,4-tricarboxylate <=> (Z)-But-1-ene-1,2,4-tricarboxylate. (R)-2-Hydroxybutane-1,2,4-tricarboxylate <=> (Z)-But-1-ene-1,2,4-tricarboxylate + H2O (R03444, EC 4.2.1.114). Catalysed by methanogen homoaconitase large subunit: Chy400_0354; methanogen homoaconitase small subunit: Chy400_0355.
  (Z)-But-1-ene-1,2,4-tricarboxylate <=> Homoisocitrate. Homoisocitrate <=> (Z)-But-1-ene-1,2,4-tricarboxylate + H2O (R04371, EC 4.2.1.114). Catalysed by methanogen homoaconitase large subunit: Chy400_0354; methanogen homoaconitase small subunit: Chy400_0355.
  (R)-2-Hydroxybutane-1,2,4-tricarboxylate <=> Homoisocitrate (R09720, EC 4.2.1.114). Catalysed by methanogen homoaconitase large subunit: Chy400_0354; methanogen homoaconitase small subunit: Chy400_0355.
  Homoisocitrate <=> 2-Oxoadipate. Homoisocitrate + NAD+ <=> 2-Oxoadipate + CO2 + NADH + H+ (R01934, EC 1.1.1.87). Catalysed by homoisocitrate dehydrogenase: Chy400_0356.
  (R)-(Homo)2-citrate <=> cis-(Homo)2-aconitate. (R)-(Homo)2-citrate <=> cis-(Homo)2-aconitate + H2O (R10392, EC 4.2.1.114). Catalysed by methanogen homoaconitase large subunit: Chy400_0354; methanogen homoaconitase small subunit: Chy400_0355.
  cis-(Homo)2-aconitate <=> (-)-threo-Iso(homo)2-citrate. cis-(Homo)2-aconitate + H2O <=> (-)-threo-Iso(homo)2-citrate (R10393, EC 4.2.1.114). Catalysed by methanogen homoaconitase large subunit: Chy400_0354; methanogen homoaconitase small subunit: Chy400_0355.
  (R)-(Homo)2-citrate <=> (-)-threo-Iso(homo)2-citrate (R10391, EC 4.2.1.114). Catalysed by methanogen homoaconitase large subunit: Chy400_0354; methanogen homoaconitase small subunit: Chy400_0355.
  (R)-(Homo)3-citrate <=> cis-(Homo)3-aconitate. (R)-(Homo)3-citrate <=> cis-(Homo)3-aconitate + H2O (R10395, EC 4.2.1.114). Catalysed by methanogen homoaconitase large subunit: Chy400_0354; methanogen homoaconitase small subunit: Chy400_0355.
  cis-(Homo)3-aconitate <=> (-)-threo-Iso(homo)3-citrate. cis-(Homo)3-aconitate + H2O <=> (-)-threo-Iso(homo)3-citrate (R10396, EC 4.2.1.114). Catalysed by methanogen homoaconitase large subunit: Chy400_0354; methanogen homoaconitase small subunit: Chy400_0355.
  (R)-(Homo)3-citrate <=> (-)-threo-Iso(homo)3-citrate (R10394, EC 4.2.1.114). Catalysed by methanogen homoaconitase large subunit: Chy400_0354; methanogen homoaconitase small subunit: Chy400_0355.
  5-Aminopentanoate <=> 5-Oxopentanoate. 5-Aminopentanoate + 2-Oxoglutarate <=> 5-Oxopentanoate + L-Glutamate (R02274, EC 2.6.1.48). Catalysed by 4-aminobutyrate aminotransferase / (S)-3-amino-2-methylpropionate transaminase / 5-aminovalerate transaminase: Chy400_3624.
  5-Oxopentanoate <=> Glutarate. 5-Oxopentanoate + NAD+ + H2O <=> Glutarate + NADH + H+ (R02401, EC 1.2.1.20). Catalysed by succinate-semialdehyde dehydrogenase / glutarate-semialdehyde dehydrogenase: Chy400_1499.
  Glutaryl-CoA <=> Crotonoyl-CoA. Glutaryl-CoA + Electron-transferring flavoprotein <=> Crotonoyl-CoA + Reduced electron-transferring flavoprotein + CO2 (R02488, EC 1.3.8.6). Catalysed by glutaryl-CoA dehydrogenase: Chy400_3838.
  trans-Cinnamate <=> cis-3-(3-Carboxyethenyl)-3,5-cyclohexadiene-1,2-diol. trans-Cinnamate + Oxygen + NADH + H+ <=> cis-3-(3-Carboxyethenyl)-3,5-cyclohexadiene-1,2-diol + NAD+ (R06783, EC 1.14.12.19). Catalysed by 3-phenylpropionate/trans-cinnamate dioxygenase ferredoxin component: Chy400_3755.
  5-Carboxy-2-pentenoyl-CoA <=> (3S)-3-Hydroxyadipyl-CoA. 5-Carboxy-2-pentenoyl-CoA + H2O <=> (3S)-3-Hydroxyadipyl-CoA (R06942, EC 4.2.1.17). Catalysed by enoyl-CoA hydratase: Chy400_0108.
  3-Oxoadipyl-CoA <=> Succinyl-CoA. Succinyl-CoA + Acetyl-CoA <=> CoA + 3-Oxoadipyl-CoA (R00829, EC 2.3.1.16). Catalysed by acetyl-CoA acyltransferase: Chy400_3476.
  Acetate <=> Acetyl-CoA. ATP + Acetate + CoA <=> AMP + Diphosphate + Acetyl-CoA (R00235, EC 6.2.1.1). Catalysed by acetyl-CoA synthetase: Chy400_0003.
  Formate + Tetrahydrofolate <=> 10-Formyltetrahydrofolate. Tetrahydrofolate + Formate + ATP <=> ADP + Orthophosphate + 10-Formyltetrahydrofolate (R00943, EC 6.3.4.3). Catalysed by formate--tetrahydrofolate ligase: Chy400_2847.
  10-Formyltetrahydrofolate <=> 5,10-Methenyltetrahydrofolate. 5,10-Methenyltetrahydrofolate + H2O <=> 10-Formyltetrahydrofolate + H+ (R01655, EC 3.5.4.9). Catalysed by methylenetetrahydrofolate dehydrogenase (NADP+) / methenyltetrahydrofolate cyclohydrolase: Chy400_3541.
  5,10-Methenyltetrahydrofolate <=> 5,10-Methylenetetrahydrofolate. 5,10-Methylenetetrahydrofolate + NADP+ <=> 5,10-Methenyltetrahydrofolate + NADPH (R01220, EC 1.5.1.5). Catalysed by methylenetetrahydrofolate dehydrogenase (NADP+) / methenyltetrahydrofolate cyclohydrolase: Chy400_3541.

Name of this pathway: Microbial metabolism in diverse environments - Chloroflexus aurantiacus Y-400-fl
KEGG pathway chl01120
Class: Pathway map
